AGORA2 Escherichia coli TW07945: Galactose metabolism
Organism: Escherichia coli TW07945
8 reactions and 9 genes.

reaction | equation | compartment | EC | gene rule | PMID
GLTPD: Galactitol-1-phosphate dehydrogenase | Galactitol 1-phosphate + NAD+ <=> H+ + NADH + D-Tagatose 6-phosphate | cytosol | 1.1.1.251 | ECTW07945_RS12020 | -
LACZ: b-galactosidase | H2O + Lactose => D-Galactose + D-glucose | cytosol | 3.2.1.23 | ECTW07945_RS22615 | -
GALK: Galactokinase | ATP + D-Galactose => ADP + D-galactopyranose 1-phosphate + H+ | cytosol | 2.7.1.6 | ECTW07945_RS20660 | -
GALT: Galactose-1-Phosphate Uridylyltransferase | D-galactopyranose 1-phosphate + H+ + UTP <=> Diphosphate + UDP-D-galactose(2-) | cytosol | 2.7.7.10, 2.7.7.64 | ECTW07945_RS20655 | -
UDPG4E: UDPglucose 4-Epimerase | UDPglucose <=> UDP-D-galactose(2-) | cytosol | 5.1.3.2 | ECTW07945_RS20650 or ECTW07945_RS12445 | -
UGLT: UDPglucose-Hexose-1-Phosphate Uridylyltransferase | D-galactopyranose 1-phosphate + UDPglucose <=> D-Glucose 1-phosphate + UDP-D-galactose(2-) | cytosol | 2.7.7.12 | - | -
GALU: UTP-Glucose-1-Phosphate Uridylyltransferase | D-Glucose 1-phosphate + H+ + UTP <=> Diphosphate + UDPglucose | cytosol | 2.7.7.9 | ECTW07945_RS12450 or ECTW07945_RS16815 | -
TGBPA: Tagatose-bisphosphate aldolase | D-Tagatose 1,6-biphosphate <=> Dihydroxyacetone phosphate + Glyceraldehyde 3-phosphate | cytosol | 4.1.2.40 | ECTW07945_RS06500 | -